Path2Models BMID000000141557: Retinol metabolism
Organism: Coraliomargarita akajimensis (strain DSM 45221 / IAM 15411 / JCM 23193 / KCTC 12865)
2 reactions and 1 gene.
The model assigns no subsystems; reactions are grouped by the KEGG pathway of their KEGG reaction, so a group may be only a fragment of its pathway. Arrows are two-way because the pipeline did not curate directions.

- H(+) + NADH(2-) + retinal <=> all-trans-retinol + NAD(+) in the intracellular. retinol:NAD+ oxidoreductase (EC 1.1.1.1, 1.1.1.105), encoded by Caka_0892. KEGG R02124.
- H(+) + retinal + NADPH <=> all-trans-retinol + NADP(+) in the intracellular. retinol: NADP+ oxidoreductase (EC 1.1.1.-, 1.1.1.105, 1.1.1.300), encoded by Caka_0892. KEGG R08379.